Organism: Bos taurus
Category: Metabolite Pathway / Metabolic
Propagated by homology from SMP0018428

Description:
A triglyceride (TG, triacylglycerol, TAG, or triacylglyceride) is an ester derived from glycerol and three fatty acids. Triglycerides are the main constituents of body fat in humans and other animals, as well as vegetable fat. They are also present in the blood to enable the bidirectional transference of adipose fat and blood glucose from the liver, and are a major component of human skin oils. (Wikipedia) De novo biosynthesis of triglycerides is also known as the phosphatidic acid pathway, and it is mainly associated with the liver and adipose tissue. All membrane-localized enzymes are coloured dark green in the image. First, dihydroxyacetone phosphate (or glycerone phosphate) from glycolysis is used by the cytosolic enzyme glycerol-3-phosphate dehydrogenase [NAD(+)] to synthesize sn-glycerol 3-phosphate. Second, the mitochondrial outer membrane enzyme glycerol-3-phosphate acyltransferase esterifies an acyl-group to the sn-1 position of sn-glycerol 3-phosphate to form 1-acyl-sn-glycerol 3-phosphate (lysophosphatidic acid or LPA). The next three steps are localized to the endoplasmic reticulum membrane. The enzyme 1-acyl-sn-glycerol-3-phosphate acyltransferase converts LPA into phosphatidic acid (1,2-diacyl-sn-glycerol 3-phosphate) by esterifying an acyl-group to the sn-2 position of the glycerol backbone. Next, magnesium-dependent phosphatidate phosphatase catalyzes the conversion of phosphatidic acid into diacylglycerol. Last, the enzyme diacylglycerol O-acyltransferase synthesizes triacylglycerol from diacylglycerol and a fatty acyl-CoA.

Proteins:
Glycerol-3-phosphate dehydrogenase [NAD(+)], cytoplasmic (GPD1, Q5EA88)

Metabolites:
Coenzyme A; DG(18:0/16:1(9Z)/0:0); Dihydroxyacetone phosphate; Glycerol 3-phosphate; Hydrogen Ion; LysoPA(18:0/0:0); Meadoyl-CoA; NAD; NADH; PA(18:0/16:1(9Z)); Palmitoleyl-CoA; Phosphate; Stearoyl-CoA; TG(18:0/16:1(9Z)/20:3(5Z,8Z,11Z)); Water

Reactions among these elements:
1. Dihydroxyacetone phosphate + NADH => Glycerol 3-phosphate + NAD; catalyst: Glycerol-3-phosphate dehydrogenase [NAD(+)], cytoplasmic (GPD1)
2. Stearoyl-CoA + Glycerol 3-phosphate => Coenzyme A + LysoPA(18:0/0:0); catalyst: Glycerol-3-phosphate acyltransferase (GNPAT), glycerol-3-phosphate acyltransferase
3. LysoPA(18:0/0:0) + Palmitoleyl-CoA => Coenzyme A + PA(18:0/16:1(9Z)); catalyst: 1-Acyl-sn-glycerol-3-phosphate acyltransferase
4. PA(18:0/16:1(9Z)) + Water => DG(18:0/16:1(9Z)/0:0) + Phosphate; catalyst: Phosphatidate phosphatase
5. DG(18:0/16:1(9Z)/0:0) + Meadoyl-CoA => TG(18:0/16:1(9Z)/20:3(5Z,8Z,11Z)) + Coenzyme A; catalyst: Diacylglycerol O-acyltransferase

References:
PMID 16305752, PMID 16276094, PMID 11860120, PMID 19393038, PMID 11827942, PMID 12077321

Pathway: De Novo Triacylglycerol Biosynthesis TG(18:0/16:1(9Z)/20:3(5Z,8Z,11Z)) (SMP0152306)